P3_G9 (Mvgnu/glyclact): Alternate Carbon, Ascorbate and Aldarate Metabolism
Organism: an organism or community that the file does not name
3 reactions and 1 gene.
The model file names no subsystems; reactions are grouped by the subsystem or pathway that their identifiers have in BiGG, VMH, KEGG or MetaCyc, so a group may be only a fragment of its pathway.

1. 2 5 diketo D gluconate reductase (DKGLCNR3)
   2,5-diketo-D-gluconate + H+ + NADPH => 2-Dehydro-D-gluconate + NADP+  (cytosol)

2. Galacturonate dehydrogenase (GALURDH)
   D-Galacturonate + H2O + NAD+ <=> D-Galactarate + 2 H+ + NADH  (cytosol)
   Genes: FAFGDGMC_05294

3. Glucoronate dehydrogenase (GLCURDH)
   D-Glucuronate + H2O + NAD+ <=> D-Glucarate + 2 H+ + NADH  (cytosol)
   Genes: FAFGDGMC_05294